1415775.6 (emmamglass/PATHGENN): Pyruvate metabolism
Organism: Clostridium baratii str. Sullivan
9 reactions and 22 genes.
The model file names no subsystems; reactions are grouped by the subsystem or pathway that their identifiers have in BiGG, VMH, KEGG or MetaCyc, so a group may be only a fragment of its pathway.
Identifiers like cbv:U729_3015 are KEGG genes, often of other species, which seem to stand in for this genome's matching genes.

1. Glyoxalase Ii (rxn33079_c), EC 3.1.2.6
   (R)-S-Lactoylglutathione + H2O <-> GSH + D-Lactate + H+  (cytosol)
   Genes: cbv:U729_3015 or paej:H70737_11670 or vig:BKP57_10295 or haxi:HAALTHF_35130n or plen:EIM92_12925 or fac:FACI_IFERC01G0186 or sdp:NCTC12225_02604

2. (R)-S-Lactoylglutathione methylglyoxal-lyase (isomerizing) (rxn38132_c), EC 4.4.1.5
   (R)-S-Lactoylglutathione <-> 2-Oxopropanal + GSH  (cytosol)
   Genes: cbv:U729_683 or min:Minf_1837 or cbv:U729_2196

3. D-Lactate Dehydrogenase (rxn34235_c), EC 1.1.1.28
   NAD + D-Lactate <-> NADH + Pyruvate + H+  (cytosol)
   Genes: cbv:U729_188

4. NTP:pyruvate O2-phosphotransferase (rxn01667_c), EC 2.7.1.40
   NTP + Pyruvate <-> NDP + Phosphoenolpyruvate + H+  (cytosol)
   Genes: cbv:U729_1700 or cbv:U729_1960 or cbv:U729_643 or cbv:U729_761

5. 'malic' enzyme (rxn37872_c), EC 1.1.1.38, 1.1.1.39
   L-Malate + NAD <-> NADH + CO2 + Pyruvate  (cytosol)
   Genes: cac:CA_C1589

6. Pyruvate Formate Lyase (rxn34258_c), EC 2.3.1.54
   CoA + Pyruvate <-> Acetyl-CoA + Formate  (cytosol)
   Genes: cbv:U729_2403 or cbn:CbC4_2142 or cbv:U729_2032

7. Ppdk (rxn20655_c), EC 2.7.9.1
   ATP + Phosphate + Pyruvate -> PPi + AMP + Phosphoenolpyruvate + 2 H+  (cytosol)
   Genes: cbv:U729_29

8. Lactate Racemase (rxn01057_c), EC 5.1.2.1
   L-Lactate <-> D-Lactate  (cytosol)
   Genes: cbv:U729_1766

9. Acylphosphatase (rxn34196_c), EC 3.6.1.7
   H2O + Acetylphosphate -> Phosphate + Acetate + H+  (cytosol)
   Genes: cbv:U729_3060

Genes: cbv:U729_3015, paej:H70737_11670, vig:BKP57_10295, haxi:HAALTHF_35130n, plen:EIM92_12925, fac:FACI_IFERC01G0186, sdp:NCTC12225_02604, cbv:U729_1700, cbv:U729_1960, cbv:U729_643, cbv:U729_761, cbv:U729_188, cac:CA_C1589, cbv:U729_683, min:Minf_1837, cbv:U729_2196, cbv:U729_2403, cbn:CbC4_2142, cbv:U729_2032, cbv:U729_1766, cbv:U729_3060, cbv:U729_29